A KEGG organism pathway
Organism: Geomonas subterranea (Prokaryotes > Bacteria > Thermodesulfobacteriota > Geomonas)
Projected from a reference pathway through KEGG orthologs, so not all of it need apply to this organism.

## Reaction sequence 1
1. Nitrate => Nitrite. Nitrite + Acceptor + H2O <=> Nitrate + Reduced acceptor (R00798, EC 1.7.99.-). Catalysed by nitrate reductase / nitrite oxidoreductase, alpha subunit: KP001_07265; nitrate reductase / nitrite oxidoreductase, beta subunit: narH (KP001_07270); nitrate reductase gamma subunit: KP001_07280. Alternatively: Nitrate + Hydroquinone <=> Nitrite + Quinone + H2O (R09497, EC 1.7.5.1). Catalysed by nitrate reductase / nitrite oxidoreductase, alpha subunit: KP001_07265; nitrate reductase / nitrite oxidoreductase, beta subunit: narH; nitrate reductase gamma subunit: KP001_07280.
2. Nitrite => Ammonia. Ammonia + 2 H2O + 6 Ferricytochrome c <=> Nitrite + 6 Ferrocytochrome c + 6 H+ (R05712, EC 1.7.2.2). Catalysed by nitrite reductase (cytochrome c-552): KP001_05850, KP001_09460, KP001_09575.

## Further reactions
Nitrogen => Ammonia. 16 ATP + Nitrogen + 8 Reduced ferredoxin + 8 H+ + 16 H2O <=> 16 Orthophosphate + 16 ADP + 8 Oxidized ferredoxin + 2 Ammonia + Hydrogen (R05185, EC 1.18.6.1). Catalysed by nitrogenase molybdenum-iron protein alpha chain: KP001_02250, KP001_02265, KP001_02280, KP001_02390, nifD (KP001_05815); nitrogenase iron protein NifH: KP001_02110, nifH (KP001_02135), nifH (KP001_05820); nitrogenase molybdenum-iron protein beta chain: KP001_02255, KP001_02260, KP001_02275, KP001_02395, nifK (KP001_05810).
Nitric oxide => Nitrous oxide. 2 Nitric oxide + 2 Ferrocytochrome c + 2 H+ <=> Nitrous oxide + 2 Ferricytochrome c + H2O (R00294, EC 1.7.2.5). Catalysed by nitric oxide reductase subunit C: KP001_00665; nitric oxide reductase subunit B: KP001_00660, KP001_15350.

Name of this pathway: Nitrogen cycle - Geomonas subterranea
KEGG pathway gsub01310
Class: Pathway map

This map is essentially the same as map00910 Nitrogen metabolism, but an emphasis here is how chemical compounds are transformed as a biogeochemical cycle and how different microorganisms are involved in specific transformation processes represented by KEGG module M numbers. They include: nitrogen fixation of converting atmospheric nitrogen to ammonia by diazotrophs, such as Rhizobium and Klebsiella, nitrification or oxidation of ammonia to nitrite and nitrate by denitrifying bacteria, such as Nitrosospira, denitrification or reduction of nitrate ultimately to molecular nitrogen by denitrifying bacteria, such as Pseudomonas, dissimilatory nitrate reduction from nitrate to ammonia by many bacteria including Enterobacteria, and annamox or anaerobic ammonium oxidation for conversion of nitrite and ammonium ion directly to molecular nitrogen by certain Planctomycetota. In the nitrogen cycle, eukaryotes are involved only in the energy-consuming assimilatory nitrate reduction. More details of organism groups responsible for each transformation step can be viewed from Taxonomy mapping.

## Modules complete in this genome
Nitrogen fixation, nitrogen => ammonia (M00175)
